KBase model GCF_000230275.1: beta-Alanine metabolism
Organism: Acidaminococcus intestini RyC-MR95
5 reactions and 4 genes.
The model file names no subsystems; reactions are grouped by the subsystem or pathway that their identifiers have in BiGG, VMH, KEGG or MetaCyc, so a group may be only a fragment of its pathway.

1. 3-Hydroxypropionyl-CoA hydro-lyase (rxn02181_c0), EC 4.2.1.116, 4.2.1.17
   3-Hydroxypropanoyl-CoA ⇌ H2O + Acrylyl-CoA  (cytosol)
   Genes: ACIN_RS03415

2. L-aspartate 1-carboxy-lyase (beta-alanine-forming) (rxn00346_c0), EC 4.1.1.11, 4.1.1.15
   L-Aspartate + H+ → CO2 + beta-Alanine  (cytosol)
   Genes: ACIN_RS06050

3. 3-aminopropanal:NAD+ oxidoreductase (rxn00653_c0), EC 1.2.1.-, 1.2.1.19, 1.2.1.3
   NADH + 2 H+ + beta-Alanine ⇌ H2O + NAD + 3-Aminopropanal  (cytosol)
   Genes: ACIN_RS11480

4. primary-amine oxidase (rxn02250_c0), EC 1.4.3.21, 1.4.3.22, 1.4.3.6
   NH3 + H2O2 + 3-Aminopropanal → H2O + O2 + 1,3-Propanediamine  (cytosol)

5. (R)-Pantoate:beta-alanine ligase (AMP-forming) (rxn01791_c0), EC 6.3.2.1
   ATP + beta-Alanine + Pantoate → PPi + AMP + 2 H+ + PAN  (cytosol)
   Genes: ACIN_RS06045

Genes: ACIN_RS03415, ACIN_RS06050, ACIN_RS11480, ACIN_RS06045